Path2Models BMID000000142393: genome-scale metabolic model of Actinoplanes sp. (strain ATCC 31044 / CBS 674.73 / SE50/110)
Generated automatically from KEGG and MetaCyc with the SuBliMinaL Toolbox for the Path2Models project (PMID 24180668). The file also holds 1128 placeholder transport steps without genes, one for each metabolite, which are not listed.

The model has 1098 reactions, 2198 metabolites and 813 genes. Metabolites by compartment: intracellular 1083, extracellular 1082, biomass 33.
The model assigns no subsystems; reactions are grouped by the KEGG pathway of their KEGG reaction, so a group may be only a fragment of its pathway. Arrows are two-way because the pipeline did not curate directions.

Subsystems (reactions, genes):
- Purine metabolism: 88, 76
- Pyrimidine metabolism: 68, 52
- Arginine and proline metabolism: 45, 42
- Porphyrin and chlorophyll metabolism: 45, 36
- Glycolysis / Gluconeogenesis: 36, 51
- Fatty acid biosynthesis: 36, 24
- Amino sugar and nucleotide sugar metabolism: 34, 51
- Pyruvate metabolism: 33, 53
- Carbon fixation pathways in prokaryotes: 33, 68
- Methane metabolism: 31, 53
- Starch and sucrose metabolism: 31, 55
- Alanine, aspartate and glutamate metabolism: 31, 36
- Fatty acid degradation: 30, 17
- Glycine, serine and threonine metabolism: 29, 44
- Valine, leucine and isoleucine degradation: 28, 41
- Phenylalanine, tyrosine and tryptophan biosynthesis: 28, 23
- Cysteine and methionine metabolism: 27, 23
- Glyoxylate and dicarboxylate metabolism: 26, 43
- Citrate cycle (TCA cycle): 25, 38
- One carbon pool by folate: 25, 15
- Galactose metabolism: 24, 24
- Valine, leucine and isoleucine biosynthesis: 24, 16
- Aminoacyl-tRNA biosynthesis: 24, 36
- Reactions with no subsystem: 23, 49
- Pentose phosphate pathway: 22, 26
- Folate biosynthesis: 22, 15
- Propanoate metabolism: 20, 27
- Fatty acid elongation: 20, 14
- Carbon fixation in photosynthetic organisms: 19, 24
- Butanoate metabolism: 19, 38
- Terpenoid backbone biosynthesis: 19, 20
- Pantothenate and CoA biosynthesis: 19, 19
- Nicotinate and nicotinamide metabolism: 19, 17
- Ubiquinone and other terpenoid-quinone biosynthesis: 18, 13
- Lysine biosynthesis: 17, 23
- Phenylalanine metabolism: 17, 20
- Inositol phosphate metabolism: 15, 15
- Glycerophospholipid metabolism: 15, 19
- Fructose and mannose metabolism: 14, 16
- Peptidoglycan biosynthesis: 14, 14
- Vitamin B6 metabolism: 14, 10
- Pentose and glucuronate interconversions: 13, 17
- Biosynthesis of unsaturated fatty acids: 13, 21
- Histidine metabolism: 13, 16
- Biotin metabolism: 13, 17
- Benzoate degradation: 12, 18
- Nitrogen metabolism: 12, 19
- Riboflavin metabolism: 12, 11
- Tryptophan metabolism: 11, 17
- Tyrosine metabolism: 11, 11
- Sulfur metabolism: 11, 11
- Selenocompound metabolism: 11, 14
- Glutathione metabolism: 10, 15
- Cyanoamino acid metabolism: 10, 18
- Lysine degradation: 9, 15
- Taurine and hypotaurine metabolism: 9, 14
- Streptomycin biosynthesis: 9, 16
- Thiamine metabolism: 9, 10
- beta-Alanine metabolism: 8, 9
- Glycerolipid metabolism: 7, 12
- Chlorocyclohexane and chlorobenzene degradation: 7, 3
- Aminobenzoate degradation: 5, 7
- D-Glutamine and D-glutamate metabolism: 5, 10
- C5-Branched dibasic acid metabolism: 5, 8
- Dioxin degradation: 5, 2
- Synthesis and degradation of ketone bodies: 4, 9
- Styrene degradation: 4, 3
- Tropane, piperidine and pyridine alkaloid biosynthesis: 4, 5
- Polyketide sugar unit biosynthesis: 4, 7
- Nitrotoluene degradation: 4, 3
- Lipoic acid metabolism: 4, 2
- Phenylpropanoid biosynthesis: 4, 9
- Biosynthesis of type II polyketide products: 3, 4
- Glucosinolate biosynthesis: 3, 3
- Geraniol degradation: 3, 3
- Penicillin and cephalosporin biosynthesis: 3, 3
- Isoquinoline alkaloid biosynthesis: 3, 5
- Butirosin and neomycin biosynthesis: 3, 4
- Ether lipid metabolism: 3, 3
- Arachidonic acid metabolism: 3, 3
- alpha-Linolenic acid metabolism: 3, 1
- Sphingolipid metabolism: 3, 5
- Toluene degradation: 3, 3
- Chloroalkane and chloroalkene degradation: 3, 2
- Carotenoid biosynthesis: 3, 1
- Tetracycline biosynthesis: 2, 3
- Novobiocin biosynthesis: 2, 5
- Caprolactam degradation: 2, 3
- Fluorobenzoate degradation: 2, 2
- D-Alanine metabolism: 2, 3
- Xylene degradation: 2, 2
- Limonene and pinene degradation: 2, 2
- Biosynthesis of siderophore group nonribosomal peptides: 2, 1
- Primary bile acid biosynthesis: 2, 1
- Glycosphingolipid biosynthesis - ganglio series: 2, 3
- Glycosaminoglycan degradation: 2, 3
- Ascorbate and aldarate metabolism: 1, 2
- Atrazine degradation: 1, 3
- Aflatoxin biosynthesis: 1, 2
- Polycyclic aromatic hydrocarbon degradation: 1, 2
- Benzoxazinoid biosynthesis: 1, 2
- Biosynthesis of vancomycin group antibiotics: 1, 2
- Linoleic acid metabolism: 1, 1
- Zeatin biosynthesis: 1, 1
- Lipopolysaccharide biosynthesis: 1, 1
- N-Glycan biosynthesis: 1, 2
- Ethylbenzene degradation: 1, 1
- Phosphonate and phosphinate metabolism: 1, 1
- Biosynthesis of ansamycins: 1, 5

Biomass reaction BIOMASS_REACTION: glycine + L-tyrosine zwitterion + L-aspartate(1-) + L-lysinium(1+) + L-threonine zwitterion + L-isoleucine zwitterion + L-leucine zwitterion + L-valine zwitterion + L-argininium(1+) + L-asparagine zwitterion + glutamate(1-) + L-glutamine zwitterion + L-proline + L-histidine zwitterion + L-alanine zwitterion + L-serine + L-cysteine zwitterion + L-methionine zwitterion + L-phenylalanine + L-tryptophan zwitterion + AMP + GMP(3-) + CMP + UMP(2-) + dAMP + dGMP(2-) + dCMP(2-) + dTMP + glycogen + ATP => ADP + phosphate + biomass